Gut microbiome atlas model msp_0618: Sulfur metabolism
Organism: Turicimonas muris (metagenomic species pangenome msp_0618)
5 reactions.
The model file names no subsystems; reactions are grouped by the subsystem or pathway that their identifiers have in BiGG, VMH, KEGG or MetaCyc, so a group may be only a fragment of its pathway.

1. 3'-Phospho-5'-adenylyl sulfate 3'(2')-phosphohydrolase (rxn00360), EC 3.1.3.7
   H2O + 3-phosphoadenylylsulfate -> Phosphate + H+ + APS  (cytosol)

2. AMP,sulfite:(FAD) oxidoreductase (rxn11934), EC 1.8.99.2
   APS + FADH2 -> FAD + AMP + Sulfite  (cytosol)

3. Sulfite:ferricytochrome-c oxidoreductase (rxn00378), EC 1.8.2.1
   H2O + Sulfite + 2 Cytochrome c3+ -> Sulfate + 3 H+ + 2 Cytochrome c2+  (cytosol)

4. hydrogen-sulfide:NADP+ oxidoreductase (rxn00623), EC 1.8.1.2, 1.8.2.2
   3 NADPH + 4 H+ + Sulfite -> 3 H2O + 3 NADP + H2S  (cytosol)

5. thiosulfate:cyanide sulfurtranserase (rxn01416), EC 2.8.1.1
   Sulfite + Thiocyanate -> HCN + H2S2O3  (cytosol)